Phospholipid Biosynthesis CL(14:0/12:0/14:0/12:0) (SMP0571765)

Organism: Tannerella forsythia
Category: Metabolite Pathway / Metabolic
Propagated by homology from SMP0001809

Description:
Phospholipids are membrane components in E. coli. The major phospholipids of E. coli are phosphatidylethanolamine, phosphatidylglycerol, and cardiolipin. All phospholipids contain sn-glycerol-3-phosphate esterified with fatty acids at the sn-1 and sn-2 positions. The reaction starts from a glycerone phosphate (dihydroxyacetone phosphate) produced in glycolysis. The glycerone phosphate is transformed into an sn-glycerol 3-phosphate (glycerol 3 phosphate) by NADPH-driven glycerol-3-phosphate dehydrogenase. sn-Glycerol 3-phosphate is transformed to a 1-acyl-sn-glycerol 3-phosphate (lysophosphatidic acid). This can be achieved by an sn-glycerol-3-phosphate acyltransferase that interacts either with a long-chain acyl-CoA or with an acyl-[acp]. The 1-acyl-sn-glycerol 3-phosphate is transformed into a 1,2-diacyl-sn-glycerol 3-phosphate (phosphatidic acid) through a 1-acylglycerol-3-phosphate O-acyltransferase. This compound is then converted into a CPD-diacylglycerol through a CTP phosphatidate cytididyltransferase. CPD-diacylglycerol can be transformed either into an L-1-phosphatidylserine or an L-1-phosphatidylglycerol-phosphate through a phosphatidylserine synthase or a phosphatidylglycerophosphate synthase, respectively. The L-1-phosphatidylserine transforms into L-1-phosphatidylethanolamine through a phosphatidylserine decarboxylase. On the other hand, L-1-phosphatidylglycerol-phosphate gets transformed into an L-1-phosphatidyl-glycerol through a phosphatidylglycerophosphatase. These 2 products combine to produce a cardiolipin and an ethanolamine. The L-1 phosphatidyl-glycerol can also interact with cardiolipin synthase resulting in a glycerol and a cardiolipin.

Reactions among these elements:
1. 2 PG(14:0/12:0) => Glycerol + CL(14:0/12:0/14:0/12:0); catalysed by cardiolipin synthase

Proteins:
Glycerol-3-phosphate dehydrogenase; 1-acyl-sn-glycerol-3-phosphate acyltransferase; Phosphatidate cytidylyltransferase; Thioredoxin; 1,4-alpha-glucan branching enzyme GlgB; Cardiolipin synthase; Pyruvate dehydrogenase

Genes in the diagram:
gpsA, CLI86_02980, EII41_05360, cdsA, EII40_08765, EII41_12030, EII40_11420, EII41_09270, glgB, cls

Metabolites:
acyl-[acp] ; a holo-[acyl-carrier protein]; Antigen; Carbon dioxide; CDP-DG(14:0/12:0); CL(14:0/12:0/14:0/12:0); Coenzyme A; Cytidine monophosphate; Cytidine triphosphate; Dihydroxyacetone phosphate; Ethanolamine; Glycerol; Glycerol 3-phosphate; Hydrogen Ion; L-Serine; Lauroyl-CoA; LysoPA(14:0/0:0); NADP; NADPH; PA(14:0/12:0); PE(14:0/12:0); PG(14:0/12:0); PGP(14:0/12:0); Phosphate; Protein; PS(14:0/12:0); Pyrophosphate; Tetradecanoyl-CoA ; Thioredoxin; Water